Streptomycin biosynthesis in Lactobacillus johnsonii
Subsystem of Lactobacillus johnsonii strain 117d (Tjmoutinho/Lactobacillus), a genome-scale metabolic model of Lactobacillus johnsonii. It holds 5 reactions and 6 genes.
The model file names no subsystems; reactions are grouped by the subsystem or pathway that their identifiers have in BiGG, VMH, KEGG or MetaCyc, so a group may be only a fragment of its pathway.

- Glucose-1-phosphate + TTP ⇌ PPi + dTDPglucose in the cytosol. dTTP:alpha-D-glucose-1-phosphate thymidylyltransferase (EC 2.7.7.24), encoded by 33959_._334_._peg_._856.
- dTDPglucose → H2O + dTDP-4-oxo-6-deoxy-D-glucose in the cytosol. dTDPglucose 4,6-hydro-lyase (EC 4.2.1.46), encoded by 33959_._334_._peg_._857.
- dTDP-4-oxo-6-deoxy-D-glucose ⇌ dTDP-4-oxo-L-rhamnose in the cytosol. dTDP-4-dehydro-6-deoxy-D-glucose 3,5-epimerase (EC 5.1.3.13), encoded by 33959_._334_._peg_._855.
- NADP + dTDP-rhamnose ⇌ NADPH + H+ + dTDP-4-oxo-L-rhamnose in the cytosol. dTDP-6-deoxy-L-mannose:NADP+ 4-oxidoreductase (EC 1.1.1.133), encoded by 33959_._334_._peg_._854 or 33959_._334_._peg_._854.
- ATP + Streptomycin ⇌ ADP + Streptomycin 6-phosphate in the cytosol. ATP:streptomycin 6-phosphotransferase (EC 2.7.1.72), encoded by 33959_._334_._peg_._1537 or 33959_._334_._peg_._1538.

Genes: 33959_._334_._peg_._855, 33959_._334_._peg_._857, 33959_._334_._peg_._856, 33959_._334_._peg_._1537, 33959_._334_._peg_._1538, 33959_._334_._peg_._854